Lactobacillus taiwanensis strain 111k (Tjmoutinho/Lactobacillus): Arginine and proline metabolism
Organism: Lactobacillus taiwanensis
8 reactions and 6 genes.
The model file names no subsystems; reactions are grouped by the subsystem or pathway that their identifiers have in BiGG, VMH, KEGG or MetaCyc, so a group may be only a fragment of its pathway.

1. Creatinine iminohydrolase (rxn02090_c), EC 3.5.4.1, 3.5.4.21
   H2O + H+ + Creatinine ⇌ NH3 + N-Methylhydantoin  (cytosol)
   Genes: 508451_._19_._peg_._1168

2. 1-Pyrroline-4-hydroxy-2-carboxylate aminohydrolase (decyclizing) (rxn01635_c), EC 3.5.4.22
   NH3 + 2,5-Dioxopentanoate → H2O + H+ + 1-Pyrroline-4-hydroxy-2-carboxylate  (cytosol)
   Genes: 508451_._19_._peg_._1167

3. L-glutamate 5-semialdehyde dehydratase (spontaneous) (rxn02374_c)
   L-Glutamate5-semialdehyde → H2O + H+ + 1-Pyrroline-5-carboxylate  (cytosol)

4. gamma-glutamyl-gamma aminobutyric acid dehydrogenase (rxn05127_c), EC 1.2.1.-
   H2O + NADP + gamma-glutamyl-gamma-butyraldehyde → NADPH + 2 H+ + gamma-Glutamyl-GABA  (cytosol)
   Genes: 508451_._19_._peg_._289

5. N2-Acetyl-L-ornithine amidohydrolase (rxn00469_c), EC 3.5.1.14, 3.5.1.16
   H2O + N-Acetylornithine ⇌ Acetate + Ornithine  (cytosol)
   Genes: 508451_._19_._peg_._1420

6. L-ornithine carboxy-lyase (putrescine-forming) (rxn00470_c), EC 4.1.1.17
   Ornithine + H+ → CO2 + Putrescine  (cytosol)
   Genes: 508451_._19_._peg_._507 or 508451_._19_._peg_._295

7. 4-aminobutanal:NAD+ 1-oxidoreductase (rxn01851_c), EC 1.2.1.-, 1.2.1.19, 1.2.1.3
   H2O + NAD + 4-Aminobutanal → NADH + 2 H+ + GABA  (cytosol)
   Genes: 508451_._19_._peg_._289

8. rxn05126 (rxn05126_c), EC 1.2.1.-
   H2O + NAD + gamma-glutamyl-gamma-butyraldehyde → NADH + 2 H+ + gamma-Glutamyl-GABA  (cytosol)
   Genes: 508451_._19_._peg_._289

Genes: 508451_._19_._peg_._1168, 508451_._19_._peg_._507, 508451_._19_._peg_._295, 508451_._19_._peg_._1167, 508451_._19_._peg_._289, 508451_._19_._peg_._1420